One subsystem of Lactobacillus apis strain Hma11 (Tjmoutinho/Lactobacillus), a genome-scale metabolic model of Lactobacillus apis: 7 reactions and 3 genes.
The model file names no subsystems; reactions are grouped by the subsystem or pathway that their identifiers have in BiGG, VMH, KEGG or MetaCyc, so a group may be only a fragment of its pathway.

1. L-ornithine carboxy-lyase (putrescine-forming), EC 4.1.1.17
   Ornithine + H+ => CO2 + Putrescine  (cytosol)
   Genes: 303541_._3_._peg_._1541

2. L-glutamate 5-semialdehyde dehydratase (spontaneous)
   L-Glutamate5-semialdehyde => H2O + H+ + 1-Pyrroline-5-carboxylate  (cytosol)

3. L-Proline:NADP+ 5-oxidoreductase, EC 1.5.1.2
   NADP + L-Proline <=> NADPH + 2 H+ + 1-Pyrroline-5-carboxylate  (cytosol)
   Genes: 303541_._3_._peg_._203

4. L-Proline:NAD+ 5-oxidoreductase, EC 1.5.1.2
   NAD + L-Proline <=> NADH + 2 H+ + 1-Pyrroline-5-carboxylate  (cytosol)
   Genes: 303541_._3_._peg_._203

5. gamma-glutamyl-gamma aminobutyric acid dehydrogenase, EC 1.2.1.-
   H2O + NADP + gamma-glutamyl-gamma-butyraldehyde => NADPH + 2 H+ + gamma-Glutamyl-GABA  (cytosol)
   Genes: 303541_._3_._peg_._1535

6. 4-aminobutanal:NAD+ 1-oxidoreductase, EC 1.2.1.-, 1.2.1.19, 1.2.1.3
   H2O + NAD + 4-Aminobutanal => NADH + 2 H+ + GABA  (cytosol)
   Genes: 303541_._3_._peg_._1535

7. rxn05126, EC 1.2.1.-
   H2O + NAD + gamma-glutamyl-gamma-butyraldehyde => NADH + 2 H+ + gamma-Glutamyl-GABA  (cytosol)
   Genes: 303541_._3_._peg_._1535

Subsystem: Arginine and proline metabolism